Cardiolipin Biosynthesis CL(a-13:0/i-22:0/a-17:0/i-18:0)[rac] (PW511470)

Organism: Homo sapiens
Category: Metabolic

Description:
Cardiolipin (CL) is an important component of the inner mitochondrial membrane where it constitutes about 20% of the total lipid composition. It is essential for the optimal function of numerous enzymes that are involved in mitochondrial energy metabolism (Wikipedia). Cardiolipin biosynthesis occurs mainly in the mitochondria, but there also exists an alternative synthesis route for CDP-diacylglycerol that takes place in the endoplasmic reticulum. This second route may supplement this pathway. All membrane-localized enzymes are coloured dark green in the image. First, dihydroxyacetone phosphate (or glycerone phosphate) from glycolysis is used by the cytosolic enzyme glycerol-3-phosphate dehydrogenase [NAD(+)] to synthesize sn-glycerol 3-phosphate. Second, the mitochondrial outer membrane enzyme glycerol-3-phosphate acyltransferase esterifies an acyl-group to the sn-1 position of sn-glycerol 3-phosphate to form 1-acyl-sn-glycerol 3-phosphate (lysophosphatidic acid or LPA). Third, the enzyme 1-acyl-sn-glycerol-3-phosphate acyltransferase converts LPA into phosphatidic acid (PA or 1,2-diacyl-sn-glycerol 3-phosphate) by esterifying an acyl-group to the sn-2 position of the glycerol backbone. PA is then transferred to the inner mitochondrial membrane to continue cardiolipin synthesis. Fourth, magnesium-dependent phosphatidate cytidylyltransferase catalyzes the conversion of PA into CDP-diacylglycerol. Fifth, CDP-diacylglycerol--glycerol-3-phosphate 3-phosphatidyltransferase synthesizes phosphatidylglycerophosphate (PGP). Sixth, phosphatidylglycerophosphatase and protein-tyrosine phosphatase dephosphorylates PGP to form phosphatidylglycerol (PG). Last, cardiolipin synthase catalyzes the synthesis of cardiolipin by transferring a phosphatidyl group from a second CDP-diacylglycerol to PG. It requires a divalent metal cation cofactor.

Reactions among these elements:
1. Dihydroxyacetone phosphate + NADH => Glycerol 3-phosphate + NAD; catalyst: Glycerol-3-phosphate dehydrogenase [NAD(+)], cytoplasmic (GPD1)
2. Anteisotridecanoyl-CoA + Glycerol 3-phosphate => Coenzyme A + LysoPA(a-13:0/0:0); catalyst: Glycerol-3-phosphate acyltransferase (GPAM)
3. LysoPA(a-13:0/0:0) + Isodocosanoyl-CoA => PA(a-13:0/i-22:0) + Coenzyme A; catalyst: 1-Acyl-sn-glycerol-3-phosphate acyltransferase epsilon (AGPAT5)
4. Cytidine triphosphate + PA(a-13:0/i-22:0) => Pyrophosphate + CDP-DG(a-13:0/i-22:0); catalyst: Phosphatidate cytidylyltransferase 2 (CDS2)
5. CDP-DG(a-13:0/i-22:0) + Glycerol 3-phosphate => PGP(a-13:0/i-22:0) + Cytidine monophosphate; catalyst: CDP-diacylglycerol--glycerol-3-phosphate 3-phosphatidyltransferase, mitochondrial (PGS1)

Proteins:
Glycerol-3-phosphate dehydrogenase [NAD(+)], cytoplasmic (GPD1, P21695); 1-Acyl-sn-glycerol-3-phosphate acyltransferase epsilon (AGPAT5, Q9NUQ2); Phosphatidate cytidylyltransferase 2 (CDS2, O95674); CDP-diacylglycerol--glycerol-3-phosphate 3-phosphatidyltransferase, mitochondrial (PGS1, Q32NB8); Phosphatidylglycerophosphatase and protein-tyrosine phosphatase 1 (PTPMT1, Q8WUK0); Cardiolipin synthase (CRLS1, Q9UJA2); Glycerol-3-phosphate acyltransferase

Genes in the diagram:
GPAM

Metabolites:
Anteisotridecanoyl-CoA; CDP-DG(a-13:0/i-22:0); CDP-DG(a-17:0/i-18:0); Coenzyme A; Cytidine monophosphate; Cytidine triphosphate; Dihydroxyacetone phosphate; Glycerol 3-phosphate; Hydrogen Ion; Isodocosanoyl-CoA; LysoPA(a-13:0/0:0); NAD; NADH; PA(a-13:0/i-22:0); PG(16:0/16:0); PGP(a-13:0/i-22:0); Phosphate; Pyrophosphate; Water

References:
PMID 16678169, PMID 21173190, PMID 22409430, PMID 16460752, PMID 18238778